One subsystem of minNW_allOutput (diCenzo-GC/Tn-Core), a genome-scale metabolic model of an organism or community that the file does not name: 3 reactions.
The model file names no subsystems; reactions are grouped by the subsystem or pathway that their identifiers have in BiGG, VMH, KEGG or MetaCyc, so a group may be only a fragment of its pathway.

1. L-Alanine racemase, EC 5.1.1.1
   L-Alanine <=> D-Alanine  (cytosol)

2. D-Alanine:2-oxoglutarate aminotransferase, EC 2.6.1.21
   2-Oxoglutarate + D-Alanine <=> Pyruvate + D-Glutamate  (cytosol)

3. D-AlanineD-Alanine ligase (ADP-forming), EC 6.3.2.4
   ATP + 2 D-Alanine => H+ + ADP + Phosphate + Ala-Ala  (cytosol)

Subsystem: D-Alanine metabolism